Cysteine and methionine metabolism in Synechococcus sp. (strain CC9902)
Subsystem of Path2Models BMID000000141187, a genome-scale metabolic model of Synechococcus sp. (strain CC9902). It holds 36 reactions and 43 genes.
The model assigns no subsystems; reactions are grouped by the KEGG pathway of their KEGG reaction, so a group may be only a fragment of its pathway. Arrows are two-way because the pipeline did not curate directions.

reaction | equation | compartment | EC | gene rule | PMID
MNXR861_i: ATP:L-aspartate 4-phosphotransferase | ATP + L-aspartate(1-) <-> 4-phosphonato-L-aspartic acid(2-) + ADP | intracellular | 2.7.2.4 | Syncc9902_0068 or MetaCyc_GJCI_72_MONOMER or MetaCyc_GJCI_69_MONOMER | -
MNXR832_i: L-Aspartate-4-semialdehyde:NADP+ oxidoreductase (phosphorylating) | H(+) + 4-phosphonato-L-aspartic acid(2-) + NADPH <-> L-aspartate 4-semialdehyde + NADP(+) + phosphate | intracellular | 1.2.1.11 | Syncc9902_0064 or MetaCyc_GJCI_65_MONOMER | -
MNXR3044_i: L-Homoserine:NAD+ oxidoreductase | H(+) + NADH(2-) + L-aspartate 4-semialdehyde <-> L-homoserine zwitterion + NAD(+) | intracellular | 1.1.1.3 | Syncc9902_0704 | -
MNXR3045_i: L-homoserine:NADP+ oxidoreductase | H(+) + L-aspartate 4-semialdehyde + NADPH <-> L-homoserine zwitterion + NADP(+) | intracellular | 1.1.1.3 | Syncc9902_0704 or MetaCyc_GJCI_714_MONOMER | -
MNXR3051_i: Succinyl-CoA:L-homoserine O-succinyltransferase | CoA + O-succinyl-L-homoserinate(1-) <-> L-homoserine zwitterion + succinyl-CoA(5-) | intracellular | 2.3.1.46 | Syncc9902_0855 | -
MNXR3046_i: Acetyl-CoA:L-homoserine O-acetyltransferase | CoA + O-acetyl-L-homoserine zwitterion <-> acetyl-CoA(4-) + L-homoserine zwitterion | intracellular | 2.3.1.31 | - | -
MNXR4808_i: acetyl-CoA:L-serine O-acetyltransferase | CoA + O-acetyl-L-serine zwitterion <-> acetyl-CoA(4-) + L-serine | intracellular | 2.3.1.30 | Syncc9902_0129 or MetaCyc_GJCI_131_MONOMER | -
MNXR3469_i: S-methyl-5-thio-D-ribulose-1-phosphate hydro-lyase | H2O + 5-(methylsulfanyl)-2,3-dioxopentyl phosphate(2-) <-> S-methyl-5-thio-D-ribulose 1-phosphate(2-) | intracellular | 4.2.1.109 | Syncc9902_1845 or MetaCyc_GJCI_1866_MONOMER | -
MNXR3650_i: 5-Methylthio-5-deoxy-D-ribose-1-phosphate ketol-isomerase | S-methyl-5-thio-alpha-D-ribose 1-phosphate(2-) <-> S-methyl-5-thio-D-ribulose 1-phosphate(2-) | intracellular | 5.3.1.23 | Syncc9902_1844 or MetaCyc_GJCI_1865_MONOMER | -
MNXR3639_i: S-methyl-5'-thioadenosine:phosphate S-methyl-5-thio-alpha-D-ribosyl-transferase | adenine + S-methyl-5-thio-alpha-D-ribose 1-phosphate(2-) <-> 5'-S-methyl-5'-thioadenosine + phosphate | intracellular | 2.4.2.28 | Syncc9902_1096 or MetaCyc_GJCI_1107_MONOMER | -
MNXR55735_i: Methylthioadenosine methylthioribohydrolase | adenine + 5-S-methyl-5-thio-alpha-D-ribofuranose <-> 5'-S-methyl-5'-thioadenosine + H2O | intracellular | 3.2.2.16, 3.2.2.9 | Syncc9902_0194 or MetaCyc_GJCI_197_MONOMER | -
MNXR4892_i: S-adenosylmethioninamine:putrescine 3-aminopropyltransferase | H(+) + spermidine(3+) + 5'-S-methyl-5'-thioadenosine <-> putrescine + S-adenosylmethioninaminium | intracellular | 2.5.1.16 | Syncc9902_2229 or MetaCyc_GJCI_2265_MONOMER | -
MNXR484_i: S-adenosyl-L-methionine carboxy-lyase [(5-deoxy-5-adenosyl)(3-aminopropyl)methylsulfonium-forming] | H(+) + S-adenosyl-L-methionine <-> CO(2) + S-adenosylmethioninaminium | intracellular | 4.1.1.50 | Syncc9902_1936 or MetaCyc_GJCI_1966_MONOMER | -
MNXR4895_i: S-adenosylmethioninamine:spermidine 3-aminopropyltransferase | H(+) + 5'-S-methyl-5'-thioadenosine + spermine(4+) <-> spermidine(3+) + S-adenosylmethioninaminium | intracellular | 2.5.1.16, 2.5.1.22 | Syncc9902_2229 | -
MNXR579_i: S-Adenosyl-L-homocysteine homocysteinylribohydrolase | adenine + S-(5-deoxy-D-ribos-5-yl)-L-homocysteine zwitterion <-> S-adenosyl-L-homocysteine + H2O | intracellular | 3.2.2.9 | Syncc9902_0194 | -
MNXR578_i: S-Adenosyl-L-homocysteine hydrolase | S-adenosyl-L-homocysteine + H2O <-> homocysteine zwitterion + adenosine | intracellular | 3.3.1.1 | Syncc9902_0146 or MetaCyc_GJCI_148_MONOMER | -
MNXR3495_i: 5-Methyltetrahydrofolate:L-homocysteine S-methyltransferase | L-methionine zwitterion + (6S)-5,6,7,8-tetrahydrofolate <-> homocysteine zwitterion + 5-methyltetrahydrofolate(2-) | intracellular | 2.1.1.13, 2.1.1.14 | Syncc9902_1123 or MetaCyc_GJCI_1134_MONOMER | -
MNXR32404_i: O4-succinyl-L-homoserine:hydrogen sulfide S-(3-amino-3-carboxypropyl)transferase | O-succinyl-L-homoserinate(1-) + hydrogen sulfide <-> homocysteine zwitterion + succinate(2-) | intracellular | 2.5.1.-, 2.5.1.48, 4.2.99.9 | Syncc9902_0665 or Syncc9902_0666 | -
MNXR14935_i: O-acetyl-L-homoserine acetate-lyase (L-homocysteine forming) | H(+) + thioredoxin + trioxidosulfanidosulfate(1-) + O-acetyl-L-homoserine zwitterion <-> homocysteine zwitterion + thioredoxin disulfide + acetate + HSO(3)(-) | intracellular | 2.5.1.49 | Syncc9902_0665 or Syncc9902_0666 or Syncc9902_0856 | -
MNXR30965_i: O3-acetyl-L-serine:hydrogen-sulfide 2-amino-2-carboxyethyltransferase | acetate + L-cysteine zwitterion <-> O-acetyl-L-serine zwitterion + hydrogen sulfide | intracellular | 2.5.1.47, 2.5.1.49, 2.5.1.65, 4.2.99.8 | Syncc9902_0325 or Syncc9902_0664 or MetaCyc_GJCI_329_MONOMER or MetaCyc_GJCI_674_MONOMER | -
MNXR30666_i: O-acetyl-L-homoserine:hydrogen sulfide S-(3-amino-3-carboxypropyl)transferase | O-acetyl-L-homoserine zwitterion + hydrogen sulfide <-> homocysteine zwitterion + acetate | intracellular | 2.5.1.49, 4.2.99.10, 4.2.99.8 | Syncc9902_0856 or Syncc9902_0665 or Syncc9902_0666 or MetaCyc_GJCI_867_MONOMER | -
MNXR3488_i: O-Acetyl-L-homoserine succinate-lyase (adding cysteine) | H(+) + acetate + L-cystathionine dizwitterion <-> L-cysteine zwitterion + O-acetyl-L-homoserine zwitterion | intracellular | 2.5.1.48, 2.5.1.49, 4.2.99.9 | Syncc9902_0665 or Syncc9902_0666 or MetaCyc_GJCI_675_MONOMER | -
MNXR1357_i: L-cysteine:2-oxoglutarate aminotransferase | 2-oxoglutarate + L-cysteine zwitterion <-> 3-mercaptopyruvate + glutamate(1-) | intracellular | 2.6.1.1 | Syncc9902_1182 | -
MNXR30967_i: L-Cysteine:2-oxoglutarate aminotransferase | 2-oxoglutarate + L-cysteine zwitterion <-> 3-mercaptopyruvate + L-glutamate | intracellular | 2.6.1.1, 2.6.1.3 | Syncc9902_1182 | -
MNXR31786_i: L-cysteate:2-oxoglutarate aminotransferase | 2-oxoglutarate + L-cysteate(1-) <-> 3-sulfonatopyruvate(2-) + L-glutamate | intracellular | 2.6.1.1 | Syncc9902_1182 | -
MNXR54915_i: 3-sulfino-L-alanine:2-oxoglutarate aminotransferase | 2-oxoglutarate + 3-sulfino-L-alanine <-> 3-sulfinyl-pyruvate + L-glutamate | intracellular | 2.6.1.-, 2.6.1.1 | Syncc9902_1182 | -
MNXR4843_i: O-Succinyl-L-homoserine succinate-lyase (adding cysteine) | H(+) + succinate(2-) + L-cystathionine dizwitterion <-> L-cysteine zwitterion + O-succinyl-L-homoserinate(1-) | intracellular | 2.5.1.48, 4.2.99.9 | Syncc9902_0665 or Syncc9902_0666 or MetaCyc_GJCI_675_MONOMER or MetaCyc_GJCI_676_MONOMER | -
MNXR4845_i: O-Succinyl-L-homoserine succinate-lyase (deaminating; 2-oxobutanoate-forming) | H(+) + H2O + O-succinyl-L-homoserinate(1-) <-> 2 H(+) + NH4(+) + 2-oxobutanoate + succinate(2-) | intracellular | 2.5.1.48, 4.2.99.9 | Syncc9902_0665 or Syncc9902_0666 or MetaCyc_GJCI_675_MONOMER or MetaCyc_GJCI_676_MONOMER | -
MNXR1361_i: L-cystathionine L-homocysteine-lyase (deaminating; pyruvate-forming) | H2O + L-cystathionine dizwitterion <-> homocysteine zwitterion + NH4(+) + pyruvate | intracellular | 4.4.1.8 | MetaCyc_GJCI_1602_MONOMER | -
MNXR2929_i: S-Adenosyl-L-methionine:L-homocysteine S-methyltransferase | H(+) + S-adenosyl-L-homocysteine + L-methionine zwitterion <-> homocysteine zwitterion + S-adenosyl-L-methionine | intracellular | 2.1.1.-, 2.1.1.10 | Syncc9902_1123 | -
MNXR3487_i: ATP:L-methionine S-adenosyltransferase | H2O + ATP + L-methionine zwitterion <-> diphosphate(3-) + S-adenosyl-L-methionine + phosphate | intracellular | 2.5.1.6 | Syncc9902_1869 or MetaCyc_GJCI_1896_MONOMER | -
MNXR949_i: Trimethylaminoacetate:L-homosysteine S-methyltransferase | homocysteine zwitterion + betaine <-> N,N-dimethylglycine zwitterion + L-methionine zwitterion | intracellular | 2.1.1.5 | Syncc9902_1123 | -
MNXR7613_i: 5-Methyltetrahydropteroyltri-L-glutamate:L-homocysteine S-methyltransferase | homocysteine zwitterion + 5-methyltetrahydropteroyltri-L-glutamate(4-) <-> tetrahydropteroyltri-L-glutamate(4-) + L-methionine zwitterion | intracellular | 2.1.1.14 | Syncc9902_1123 | -
MNXR57244_i: 2-hydroxy-5-(methylthio)-3-oxopent-1-enyl phosphate phosphohydrolase | H2O + 5-(methylsulfanyl)-2,3-dioxopentyl phosphate(2-) <-> H(+) + 1,2-dihydroxy-3-keto-5-methylthiopentene + phosphate | intracellular | 3.1.3.77, 3.1.3.87 | Syncc9902_1846 or MetaCyc_GJCI_1867_MONOMER | -
MNXR57228_i: 1,2-dihydroxy-5-(methylthio)pent-1-en-3-one:oxygen oxidoreductase (formate-forming) | H(+) + 4-methylthio-2-oxobutanoate + formate <-> dioxygen + 1,2-dihydroxy-3-keto-5-methylthiopentene | intracellular | 1.13.11.54 | Syncc9902_0651 | -
MNXR60401_i: 1,2-dihydroxy-5-(methylthio)pent-1-en-3-one:oxygen oxidoreductase (formate- and CO-forming) | H(+) + dioxygen + 1,2-dihydroxy-3-keto-5-methylthiopentene <-> H(+) + 3-(methylthio)propionate + carbon monoxide(1+) + formate | intracellular | 1.13.11.53 | Syncc9902_0651 | -